Pathway: alpha-Linolenic acid metabolism - Achromobacter xylosoxidans NCTC10807
KEGG pathway axx00592
Organism: Achromobacter xylosoxidans NCTC10807 (Prokaryotes > Bacteria > Betaproteobacteria > Achromobacter)
Genes are placed on KEGG's reference pathway by orthology. The organism may not use every step.
Class: Metabolism > Lipid metabolism

Reactions:
  3-Oxo-OPC8-CoA => OPC6-CoA. OPC6-CoA + Acetyl-CoA <=> CoA + 3-Oxo-OPC8-CoA (R07891, EC 2.3.1.16). Catalysed by acetyl-CoA acyltransferase: pcaF_4 (ERS451415_04377).
  3-Oxo-OPC6-CoA => OPC4-CoA. OPC4-CoA + Acetyl-CoA <=> CoA + 3-Oxo-OPC6-CoA (R07895, EC 2.3.1.16). Catalysed by acetyl-CoA acyltransferase: pcaF_4.
  3-Oxo-OPC4-CoA => (+)-7-Isojasmonic acid CoA. (+)-7-Isojasmonic acid CoA + Acetyl-CoA <=> CoA + 3-Oxo-OPC4-CoA (R07899, EC 2.3.1.16). Catalysed by acetyl-CoA acyltransferase: pcaF_4.
  Phosphatidylcholine => (9Z,12Z,15Z)-Octadecatrienoic acid. Phosphatidylcholine + H2O <=> 2-Acyl-sn-glycero-3-phosphocholine + (9Z,12Z,15Z)-Octadecatrienoic acid (R07860, EC 3.1.1.32). Catalysed by cGAMP-activated phospholipase: ERS451415_03387.
